Cardiolipin Biosynthesis CL(18:2(9Z,12Z)/16:0/20:3(11Z,14Z,17Z)/20:4(5Z,8Z,11Z,14Z)) (PW300227)

Organism: Mus musculus
Category: Metabolic
Propagated by homology from PW218639

Description
Cardiolipin (CL) is an important component of the inner mitochondrial membrane where it constitutes about 20% of the total lipid composition. It is essential for the optimal function of numerous enzymes that are involved in mitochondrial energy metabolism (Wikipedia). Cardiolipin biosynthesis occurs mainly in the mitochondria, but there also exists an alternative synthesis route for CDP-diacylglycerol that takes place in the endoplasmic reticulum. This second route may supplement this pathway. All membrane-localized enzymes are coloured dark green in the image. First, dihydroxyacetone phosphate (or glycerone phosphate) from glycolysis is used by the cytosolic enzyme glycerol-3-phosphate dehydrogenase [NAD(+)] to synthesize sn-glycerol 3-phosphate. Second, the mitochondrial outer membrane enzyme glycerol-3-phosphate acyltransferase esterifies an acyl-group to the sn-1 position of sn-glycerol 3-phosphate to form 1-acyl-sn-glycerol 3-phosphate (lysophosphatidic acid or LPA). Third, the enzyme 1-acyl-sn-glycerol-3-phosphate acyltransferase converts LPA into phosphatidic acid (PA or 1,2-diacyl-sn-glycerol 3-phosphate) by esterifying an acyl-group to the sn-2 position of the glycerol backbone. PA is then transferred to the inner mitochondrial membrane to continue cardiolipin synthesis. Fourth, magnesium-dependent phosphatidate cytidylyltransferase catalyzes the conversion of PA into CDP-diacylglycerol. Fifth, CDP-diacylglycerol--glycerol-3-phosphate 3-phosphatidyltransferase synthesizes phosphatidylglycerophosphate (PGP). Sixth, phosphatidylglycerophosphatase and protein-tyrosine phosphatase dephosphorylates PGP to form phosphatidylglycerol (PG). Last, cardiolipin synthase catalyzes the synthesis of cardiolipin by transferring a phosphatidyl group from a second CDP-diacylglycerol to PG. It requires a divalent metal cation cofactor.

Reactions among these elements
1. Cytidine triphosphate + PA(18:2(9Z,12Z)/16:0) => Pyrophosphate + CDP-DG(18:2(9Z,12Z)/16:0); catalysed by Phosphatidate cytidylyltransferase 2 (Cds2)
2. Dihydroxyacetone phosphate + NADH => Glycerol 3-phosphate + NAD; catalysed by Glycerol-3-phosphate dehydrogenase [NAD(+)], cytoplasmic (Gpd1)
3. CDP-DG(18:2(9Z,12Z)/16:0) + Glycerol 3-phosphate => PGP(18:2(9Z,12Z)/16:0) + Cytidine monophosphate; catalysed by CDP-diacylglycerol--glycerol-3-phosphate 3-phosphatidyltransferase, mitochondrial (Pgs1)
4. Linoleoyl-CoA + Glycerol 3-phosphate => Coenzyme A + LysoPA(18:2(9Z,12Z)/0:0); catalysed by Glycerol-3-phosphate acyltransferase (Gpam), glycerol-3-phosphate acyltransferase

Proteins
Glycerol-3-phosphate dehydrogenase [NAD(+)], cytoplasmic (Gpd1, P13707); Glycerol-3-phosphate dehydrogenase [NAD(+)], cytoplasmic (Gpd1, Q5DTS5); 1-Acyl-sn-glycerol-3-phosphate acyltransferase epsilon (Agpat5, Q9D1E8); 1-acyl-sn-glycerol-3-phosphate acyltransferase epsilon (Agpat5, Q8CGN6); Phosphatidate cytidylyltransferase 2 (Cds2, Q99L43); Phosphatidate cytidylyltransferase 2 (Cds2, Q6NSU1); CDP-diacylglycerol--glycerol-3-phosphate 3-phosphatidyltransferase, mitochondrial (Pgs1, Q8BHF7); CDP-diacylglycerol--glycerol-3-phosphate 3-phosphatidyltransferase, mitochondrial (Pgs1, Q8R4R7); Phosphatidylglycerophosphatase and protein-tyrosine phosphatase 1 (Ptpmt1, Q66GT5); Phosphatidylglycerophosphatase and protein-tyrosine phosphatase 1 (Ptpmt1, Q9D622); Glycerol-3-phosphate acyltransferase; Cardiolipin synthase

Genes in the diagram
Gpam, Crls1

Metabolites
CDP-DG(18:2(9Z,12Z)/16:0); Coenzyme A; Cytidine monophosphate; Cytidine triphosphate; Dihydroxyacetone phosphate; Glycerol 3-phosphate; Hydrogen Ion; Linoleoyl-CoA; LysoPA(18:2(9Z,12Z)/0:0); NAD; NADH; PA(18:2(9Z,12Z)/16:0); PG(16:0/16:0); PGP(18:2(9Z,12Z)/16:0); Phosphate; Pyrophosphate; Water